One subsystem of R_intestinalis (behzadk/ParaGEM), a genome-scale metabolic model of an organism or community that the file does not name: 8 reactions.
The model file names no subsystems; reactions are grouped by the subsystem or pathway that their identifiers have in BiGG, VMH, KEGG or MetaCyc, so a group may be only a fragment of its pathway.

reaction | equation | compartment | EC | gene rule | PMID
Lipoteichoic acid synthesis  n24   linked  glucose substituted | 2400 UDPglucose + 2400 CDPglycerol + Diglucosyl 1 2 diacylglycerol → 2400 CMP + 4800 H+ + 2400 UDP + Lipoteichoic acid n24 linked glucose substituted | cytosol | - | - | -
Lipoteichoic acid synthesis  n24   linked  N acetylglucosamine substituted | 2400 UDP-N-acetyl-D-glucosamine + 2400 CDPglycerol + Diglucosyl 1 2 diacylglycerol → 2400 CMP + 4800 H+ + 2400 UDP + Lipoteichoic acid n24 linked N acetyl D glucosamine | cytosol | - | - | -
Lipoteichoic acid synthesis  n24   unliked  D alanine substituted | 2400 D-Alanine + 2400 ATP + 2400 H2O + 2400 CDPglycerol + Diglucosyl 1 2 diacylglycerol → 2400 AMP + 2400 CMP + 4800 H+ + 2400 Diphosphate + Lipoteichoic acid n24 linked D alanine substituted | cytosol | - | - | -
Lipoteichoic acid synthesis  n24   linked  unsubstituted | 2400 CDPglycerol + Diglucosyl 1 2 diacylglycerol → 2400 CMP + 2400 H+ + Lipoteichoic acid n24 linked unsubstituted | cytosol | - | - | -
Peptidoglycan subunit synthesis | Undecaprenyl-diphospho-N-acetylmuramoyl-(N-acetylglucosamine)-L-ala-D-glu-meso-2,6-diaminopimeloyl-D-ala-D-ala → H+ + Undecaprenyl diphosphate + Peptidoglycan subunit of Bacillus subtilis | cytosol | - | - | -
Glycerol teichoic acid  n45   unlinked  unsubstituted | UDP-N-acetyl-D-glucosamine + UDP-N-acetyl-D-mannosamine + 45 CDPglycerol → 45 CMP + 46 H+ + UDP + UMP + Glycerol teichoic acid n45 unlinked unsubstituted | cytosol | - | - | -
Glycerol teichoic acid  n45   unlinked  D ala substituted | 45 D-Alanine + 45 ATP + 45 H2O + UDP-N-acetyl-D-glucosamine + UDP-N-acetyl-D-mannosamine + 45 CDPglycerol → 45 AMP + 45 CMP + 91 H+ + 45 Diphosphate + UDP + UMP + Glycerol teichoic acid n45 unlinked D ala substituted | cytosol | - | - | -
Glycerol teichoic acid  n45   unlinked  glucose substituted | H2O + UDP-N-acetyl-D-glucosamine + UDP-N-acetyl-D-mannosamine + 45 UDPglucose + 45 CDPglycerol → 45 CMP + 91 H+ + 46 UDP + UMP + Glycerol teichoic acid n45 unlinked glucose substituted | cytosol | - | - | -

Subsystem: Cell wall